One subsystem of output_orthofinder_from_HS (PaulineGHG/aucomana), a genome-scale metabolic model of an organism or community that the file does not name: 4 reactions and 4 genes.

1. rhamnulokinase
   L-rhamnulofuranose + ATP => H+ + L-rhamnulose 1-phosphate + ADP  (cytosol)
   Genes: ECIAI1_4109

2. rhamnulose-1-phosphate aldolase
   L-rhamnulose 1-phosphate <=> (S)-lactaldehyde + glycerone phosphate  (cytosol)
   Genes: ECIAI1_4107

3. L-rhamnose 1-epimerase
   α-L-rhamnopyranose => β-L-rhamnopyranose  (cytosol)
   Genes: ECIAI1_4106

4. L-rhamnose isomerase
   β-L-rhamnopyranose <=> keto-L-rhamnulose  (cytosol)
   Genes: ECIAI1_4108

Subsystem: L-rhamnose degradation I